Path2Models BMID000000141191: Sulfur metabolism
Organism: Acidaminococcus fermentans (strain ATCC 25085 / DSM 20731 / VR4)
9 reactions and 10 genes.
The model assigns no subsystems; reactions are grouped by the KEGG pathway of their KEGG reaction, so a group may be only a fragment of its pathway. Arrows are two-way because the pipeline did not curate directions.

1. O3-acetyl-L-serine:hydrogen-sulfide 2-amino-2-carboxyethyltransferase (MNXR30965_i), EC 2.5.1.47, 2.5.1.49, 2.5.1.65, 4.2.99.8
   acetate + L-cysteine zwitterion ⇌ O-acetyl-L-serine zwitterion + hydrogen sulfide  (intracellular)
   Genes: cysK or MetaCyc_GHUL_1870_MONOMER
   KEGG R00897

2. acetyl-CoA:L-serine O-acetyltransferase (MNXR4808_i), EC 2.3.1.30
   CoA + O-acetyl-L-serine zwitterion ⇌ acetyl-CoA(4-) + L-serine  (intracellular)
   Genes: cysE or MetaCyc_GHUL_1869_MONOMER
   KEGG R00586

3. O4-succinyl-L-homoserine:hydrogen sulfide S-(3-amino-3-carboxypropyl)transferase (MNXR32404_i), EC 2.5.1.-, 2.5.1.48, 4.2.99.9
   O-succinyl-L-homoserinate(1-) + hydrogen sulfide ⇌ homocysteine zwitterion + succinate(2-)  (intracellular)
   Genes: ACFER_RS08995
   KEGG R01288

4. Hydrogen-sulfide:ferredoxin oxidoreductase (MNXR56739_i), EC 1.8.7.1
   8 H(+) + 3 reduced ferredoxin + HSO(3)(-) ⇌ 3 oxidized ferredoxin + 3 H2O + hydrogen sulfide  (intracellular)
   Genes: MetaCyc_GHUL_1973_MONOMER or MetaCyc_GHUL_1974_MONOMER or MetaCyc_GHUL_1975_MONOMER
   KEGG R00859

5. hydrogen-sulfide:NADP+ oxidoreductase (MNXR32737_i), EC 1.8.1.2, 1.8.2.2
   3 H2O + 3 NADP(+) + hydrogen sulfide ⇌ 3 H(+) + 3 NADPH + HSO(3)(-)  (intracellular)
   Genes: MetaCyc_GHUL_1973_MONOMER or MetaCyc_GHUL_1974_MONOMER or MetaCyc_GHUL_1975_MONOMER
   KEGG R00858

6. adenosine 3',5'-bisphosphate,sulfite:oxidized-thioredoxin oxidoreductase (3'-phosphoadenosine-5'-phosphosulfate -forming) (MNXR4102_i), EC 1.8.4.8
   H(+) + thioredoxin disulfide + adenosine 3',5'-bisphosphate + HSO(3)(-) ⇌ thioredoxin + 3'-phosphoadenosine-5'-phosphosulfate  (intracellular)
   Genes: MetaCyc_GHUL_1973_MONOMER or MetaCyc_GHUL_1974_MONOMER or MetaCyc_GHUL_1975_MONOMER
   KEGG R02021

7. hydrogen-sulfide:acceptor oxidoreductase (MNXR56720_i), EC 1.8.99.1
   3 H2O + hydrogen sulfide + an oxidized electron acceptor ⇌ 6 H(+) + AH2 + HSO(3)(-)  (intracellular)
   Genes: MetaCyc_GHUL_1973_MONOMER or MetaCyc_GHUL_1974_MONOMER or MetaCyc_GHUL_1975_MONOMER
   KEGG R00861

8. Succinyl-CoA:L-homoserine O-succinyltransferase (MNXR3051_i), EC 2.3.1.46
   CoA + O-succinyl-L-homoserinate(1-) ⇌ L-homoserine zwitterion + succinyl-CoA(5-)  (intracellular)
   Genes: ACFER_RS08835
   KEGG R01777

9. ATP:sulfate adenylyltransferase (MNXR4764_i), EC 2.7.7.4
   H(+) + ATP + sulfate ⇌ diphosphate(3-) + adenosine 5'-phosphosulfate  (intracellular)
   Genes: MetaCyc_GHUL_2009_MONOMER
   KEGG R00529